One subsystem of Generic genome-scale metabolic model of Homo sapiens (QuantitativeBiology/ai-hackathon-humangem), a genome-scale metabolic model of Homo sapiens: 233 reactions and 87 genes (part 1 of 2).

reaction | equation | compartment | EC | gene rule | PMID
Cytochrome P450, Family 46, Subfamily A, Polypeptide 1 | cholesterol + H+ + NADPH + O2 → 24-hydroxycholesterol + H2O + NADP+ | endoplasmic reticulum | 1.14.14.25 | CYP46A1 | -
Oxysterol 7-Alpha-Hydroxylase | 24-hydroxycholesterol + H+ + NADPH + O2 → cholest-5-ene-3beta,7alpha,24(S)-triol + H2O + NADP+ | endoplasmic reticulum | 1.14.15.15 | CYP39A1 | -
Oxysterol 7Alpha-Hydroxylase | 26-hydroxycholesterol + H+ + NADPH + O2 → cholest-5-ene-3beta,7alpha,27-triol + H2O + NADP+ | endoplasmic reticulum | 1.14.14.29 | CYP7B1 | -
cytochrome P450 (cholesterol) | cholesterol + H+ + NADPH + O2 → 7alpha-hydroxycholesterol + H2O + NADP+ | endoplasmic reticulum | 1.14.14.23 | CYP7A1 | 1591235, 2106520, 7288293
7alpha-Hydroxycholesterol:NAD+ 3-oxidoreductase | 7alpha-hydroxycholesterol + NAD+ → 7alpha-hydroxycholest-4-en-3-one + H+ + NADH | endoplasmic reticulum | 1.1.1.181 | HSD3B7 | -
cytochrome P450 | 7alpha-hydroxycholest-4-en-3-one + H+ + NADPH + O2 → 7alpha,12alpha-dihydroxycholest-4-en-3-one + H2O + NADP+ | endoplasmic reticulum | 1.14.14.139 | CYP8B1 | 1591235, 6806291
cytochrome P450 (7alpha-hydroxycholest-4-en-3-one) | 7alpha-hydroxycholest-4-en-3-one + H+ + NADH + O2 → 7alpha,12alpha-dihydroxycholest-4-en-3-one + H2O + NAD+ | endoplasmic reticulum | 1.14.14.139 | CYP8B1 | -
Cholest-5-ene-3beta,7alpha-diol:NAD+ 3-oxidoreductase | 7alpha-hydroxycholesterol + NADP+ → 7alpha-hydroxycholest-4-en-3-one + H+ + NADPH | endoplasmic reticulum | 1.1.1.181 | HSD3B7 | 12679481
7alpha-Hydroxy-5beta-cholestan-3-one:NADP+ delta4-oxidoreductase | 7alpha,12alpha-dihydroxycholest-4-en-3-one + H+ + NADPH → 7alpha,12alpha-dihydroxy-5beta-cholestan-3-one + NADP+ | cytosol | 1.3.1.3, 1.3.99.6 | AKR1D1 | 7508385
aldo-keto reductase | 7alpha,12alpha-dihydroxy-5beta-cholestan-3-one + H+ + NADH → 5beta-cholestan-3alpha,7alpha,12alpha-triol + NAD+ | cytosol | 1.1.1.50 | AKR1C4 | 1591235, 3459552
Quinine 3-Monooxygenase | 5beta-cholestan-3alpha,7alpha,12alpha-triol + H+ + NADPH + O2 → 5beta-cholestane-3alpha,7alpha,12alpha,25-tetrol + H2O + NADP+ | cytosol | 1.14.14.55 | - | 10706592, 11454857, 9931427
Quinine 3-Monooxygenase | 5beta-cholestane-3alpha,7alpha,12alpha,25-tetrol + H+ + NADPH + O2 → 5beta-cholestane-3alpha,7alpha,12alpha,23,25-pentol + H2O + NADP+ | cytosol | 1.14.14.55 | - | 10706592, 11454857, 9931427
Quinine 3-Monooxygenase | 5beta-cholestane-3alpha,7alpha,12alpha,25-tetrol + H+ + NADPH + O2 → 5beta-cholestane-3alpha,7alpha,12alpha,24r,25-pentol + H2O + NADP+ | cytosol | 1.14.14.55 | - | 10706592, 11454857, 9931427
Quinine 3-Monooxygenase | 5beta-cholestane-3alpha,7alpha,12alpha,25-tetrol + H+ + NADPH + O2 → 5beta-cholestane-3alpha,7alpha,12alpha,25,27-pentol + H2O + NADP+ | cytosol | 1.14.14.55 | - | 10706592, 11454857, 9931427
aldo-keto reductase | 7alpha,12alpha-dihydroxy-5beta-cholestan-3-one + H+ + NADPH → 5beta-cholestan-3alpha,7alpha,12alpha-triol + NADP+ | cytosol | 1.1.1.50, 1.1.1.213 | AKR1C2 or AKR1C1 or AKR1C3 or AKR1C4 | 1591235, 3459552
cytochrome P450 (5beta-cholestan-3alpha,7alpha,12alpha-triol) | 5beta-cholestan-3alpha,7alpha,12alpha-triol + H+ + NADPH + O2 → 5beta-cholestane-3alpha,7alpha,12alpha,26-tetrol + H2O + NADP+ | mitochondria | 1.14.15.15 | CYP27A1 | 1708392, 2019602, 9660774
cytochrome P450 (5beta-cholestane-3alpha,7alpha,12alpha,26-tetrol) | 5beta-cholestane-3alpha,7alpha,12alpha,26-tetrol + H+ + NADPH + O2 → (25R)-3alpha,7alpha,12alpha-trihydroxy-5beta-cholestan-26-al + 2 H2O + NADP+ | mitochondria | 1.14.15.15 | CYP27A1 | 1708392, 9660774
cytochrome P450 (3alpha,7alpha,12alpha-trihydroxy-5beta-cholestan-26-al) | (25R)-3alpha,7alpha,12alpha-trihydroxy-5beta-cholestan-26-al + NADPH + O2 → 3alpha,7alpha,12alpha-trihydroxy-5beta-cholestanate + H2O + NADP+ | mitochondria | 1.14.15.15 | CYP27A1 | 1708392, 9660774
Aldehyde Dehydrogenase (NAD+) | 3alpha,7alpha,12alpha-trihydroxy-5beta-cholestanate + 2 H+ + NADH → (25R)-3alpha,7alpha,12alpha-trihydroxy-5beta-cholestan-26-al + H2O + NAD+ | mitochondria | 1.2.1.3 | ALDH2 or ALDH1B1 or ALDH7A1 | 1591235
cytochrome P450 (3alpha,7alpha,12alpha-trihydroxy-5beta-cholestan-27-al) | (25R)-3alpha,7alpha,12alpha-trihydroxy-5beta-cholestan-26-al + H2O ⇌ 5beta-cholestane-3alpha,7alpha,12alpha,27,27-pentaol | mitochondria | 1.14.15.15 | CYP27A1 | 9210654, 9660774
cytochrome P450 (5beta-cholestane-3alpha,7alpha,12alpha,27-tetraol) | 5beta-cholestane-3alpha,7alpha,12alpha,26-tetrol + H+ + NADPH + O2 → 5beta-cholestane-3alpha,7alpha,12alpha,27,27-pentaol + H2O + NADP+ | mitochondria | 1.14.13.- | CYP2E1 or CYP27A1 | 9210654, 9660774
3alpha,7alpha,12alpha-trihydroxy-5beta-cholestanoate:CoA ligase (AMP-forming) | 3alpha,7alpha,12alpha-trihydroxy-5beta-cholestanate + ATP + CoA → 25(R)THCA-CoA + AMP + PPi | endoplasmic reticulum | 6.2.1.7 | SLC27A5 or SLC27A2 | 10198260, 3183523, 8301225
alpha-methylacyl-CoA racemase | 25(R)THCA-CoA → 25(S)THCA-CoA | endoplasmic reticulum | 5.1.99.4 | AMACR | -
3alpha,7alpha,12alpha-trihydroxy-5beta-cholestanoate:CoA ligase (AMP-forming) | 3alpha,7alpha,12alpha-trihydroxy-5beta-cholestanate + ATP + CoA → 25(R)THCA-CoA + AMP + PPi | peroxisome | 6.2.1.7 | SLC27A5 or SLC27A2 | -
3alpha,7alpha,12alpha-trihydroxy-5beta-cholestan-26-oyl-CoA 25-epimerase | 25(R)THCA-CoA → 25(S)THCA-CoA | peroxisome | 5.1.99.4 | AMACR | 11864182, 11060344, 10709654, 11060344, 11060344
acyl-CoA oxidase (25(S)THCA-CoA) | 25(S)THCA-CoA + FADH2 + O2 → 3alpha,7alpha,12alpha-trihydroxy-5beta-cholest-24-enoyl-CoA + FAD + 2 H2O | peroxisome | 1.3.3.6, 1.17.99.- | ACOX3 or ACOX1 | 11356170, 8943006
3alpha,7alpha,12alpha-trihydroxy-5beta-cholest-24-enoyl-CoA hydratase | 3alpha,7alpha,12alpha-trihydroxy-5beta-cholest-24-enoyl-CoA + H2O → (24R,25R)3alpha,7alpha,12alpha,24-tetrahydroxy-5beta-cholestanoyl-CoA | peroxisome | 4.2.1.107 | ACAA1 and EHHADH and HSD17B4 | 8902629, 10709654
3-hydroxyacyl-CoA dehydrogenase | (24R,25R)3alpha,7alpha,12alpha,24-tetrahydroxy-5beta-cholestanoyl-CoA + NAD+ → 3alpha,7alpha,12alpha-trihydroxy-5beta-24-oxocholestanoyl-CoA + H+ + NADH | peroxisome | 1.1.1.35, 1.1.1.211 | ACAA1 and EHHADH and HSD17B4 | 11330072, 10709654
propanoyl-CoA C-acyltransferase | 3alpha,7alpha,12alpha-trihydroxy-5beta-24-oxocholestanoyl-CoA + CoA → choloyl-CoA + propanoyl-CoA | peroxisome | 2.3.1.176, 2.3.1.16 | ACAA1 or SCP2 or MYO5B | 1121274, 11356164, 6378901
bile acid-CoA: amino acid N-acyltransferase | choloyl-CoA + glycine → CoA + glycocholate | peroxisome | 2.3.1.65 | BAAT | -
choloyl-CoA hydrolase | choloyl-CoA + H2O → cholate + CoA + H+ | peroxisome | 3.1.2.27 | ACOT8 | 11454857, 10944470, 10817395, 11673457
Choloyl-CoA:glycine N-choloyltransferase | choloyl-CoA + taurine → CoA + taurocholate | peroxisome | 2.3.1.65 | BAAT | 10884298, 12239217, 12543708, 15026425, 3741411, 6884990
choloyl-CoA phosphorylation | ATP [cytosol] + choloyl-CoA [cytosol] + H2O [cytosol] → ADP [cytosol] + choloyl-CoA [peroxisome] + H+ [cytosol] + Pi [cytosol] | several | - | IDH3G or PDZD4 or ABCD1 or SRPK3 or BCAP31 | 18619829, 6469982
choloyl-CoA hydrolase | choloyl-CoA + H2O → cholate + CoA + H+ | cytosol | 3.1.2.27 | ACOT8 | 10884298
cytochrome P450 (cholate) | cholate + H2O + NADP+ → 3alpha,12alpha-dihydroxy-5beta-cholanate + H+ + NADPH + O2 | cytosol | 1.14.14.23 | CYP7A1 | 12393855, 11344576
cholate-CoA ligase (3alpha,12alpha-dihydroxy-5beta-cholanate) | 3alpha,12alpha-dihydroxy-5beta-cholanate + ATP + CoA → AMP + deoxycholoyl-CoA + PPi | cytosol | 6.2.1.7 | SLC27A5 or SLC27A2 | 6639941
bile acid-CoA:amino acid N-acyltransferase (taurodeoxycholate) | CoA + H+ + taurodeoxycholate ⇌ deoxycholoyl-CoA + taurine | cytosol | 2.3.1.65 | BAAT | 11980911, 11980911, 10884298
deoxycholoyl-CoA to glycodeoxycholate conversion | deoxycholoyl-CoA + glycine → CoA + glycodeoxycholate | cytosol | - | - | -
Glycodeoxycholate amidohydrolase | 3alpha,12alpha-dihydroxy-5beta-cholanate + glycine + H+ ⇌ glycodeoxycholate + H2O | cytosol | 3.5.1.24 | - | -
Glycodeoxycholic acid sulfotransferase | glycodeoxycholate + PAPS → H+ + PAP + Glycodeoxycholic acid 3-sulfate | cytosol | 2.8.2.14 | SULT2A1 | 16949895, 19131563, 25210150
3'-Phosphoadenylylsulfate:taurolithocholate sulfotransferase | PAPS + taurolithocholate ⇌ H+ + PAP + sulfotaurolithocholate | cytosol | 2.8.2.14 | SULT2A1 | -
Choloyl-CoA:glycine N-choloyltransferase | choloyl-CoA + taurine → CoA + taurocholate | cytosol | 2.3.1.65 | BAAT | 10884298, 12239217, 12543708, 15026425, 3741411, 6884990
Taurocholic acid sulfotransferase | PAPS + taurocholate → H+ + PAP + Taurocholic acid 3-sulfate | cytosol | 2.8.2.14 | SULT2A1 | 16949895, 19131563, 25210150
3alpha,7alpha-dihydroxy-5beta-cholanoyl-CoA:taurine N-choloyltransferase | chenodeoxycholoyl-CoA + taurine → CoA + taurochenodeoxycholate | cytosol | 2.3.1.65 | BAAT | 12810727, 6884990
Taurochenodeoxycholic acid 6alpha-hydroxylase | NADPH + O2 + taurochenodeoxycholate → H2O + NADP+ + taurohyocholic acid | cytosol | 1.14.14.57 | CYP3A4 | 10216279, 17263554
Taurochenodeoxycholic acid sulfotransferase | PAPS + taurochenodeoxycholate → H+ + PAP + Taurochenodeoxycholic acid 3-sulfate | cytosol | 2.8.2.14 | SULT2A1 | 16949895, 19131563, 25210150
bile acid-CoA:amino acid N-acyltransferase (lithocholate) | ATP + lithocholate + taurine → AMP + H+ + PPi + taurolithocholate | cytosol | 6.2.1.-, 2.3.1.65 | BAAT | 11980911, 11980911
hypotaurine:NAD+ oxidoreductase | H+ + NADH + taurine → H2O + hypotaurine + NAD+ | cytosol | - | - | 13979247, 16680556, 7295801 Closed in the default model.
hypotaurine to taurine conversion | 2 hypotaurine + O2 → 2 taurine | cytosol | - | - | - Closed in the default model.
taurine to tauro-alpha-muricholic acid conversion | taurine + alpha-muricholoyl-CoA → CoA + H+ + tauro-alpha-muricholic acid | cytosol | - | - | 12810727, 6884990
taurine to tauro-beta-muricholic acid conversion | taurine + beta-muricholoyl-CoA → CoA + H+ + tauro-beta-muricholic acid | cytosol | - | - | 12810727, 6884990
taurine to tauro-omega-muricholic acid conversion | taurine + omega-muricholoyl-CoA → CoA + H+ + tauro-omega-muricholic acid | cytosol | - | - | 12810727, 6884990
taurine to taurohyocholic acid conversion | taurine + hyocholoyl-CoA → CoA + H+ + taurohyocholic acid | cytosol | - | - | 12810727, 6884990
taurine to taurodehydrocholic acid conversion | taurine + dehydrocholoyl-CoA → CoA + H+ + taurodehydrocholic acid | cytosol | - | - | 12810727, 6884990
taurine to tauro-hyodeoxycholic acid conversion | taurine + hyodeoxycholoyl-CoA → CoA + H+ + tauro-hyodeoxycholic acid | cytosol | - | - | -
taurine to tauroursodeoxycholate conversion | taurine + ursodeoxycholoyl-CoA → CoA + tauroursodeoxycholate | cytosol | - | - | -
Transport of Bile Acid, Tauroursodeoxycholate, Active Transport | ATP [cytosol] + H2O [cytosol] + tauroursodeoxycholate [cytosol] → ADP [cytosol] + H+ [cytosol] + Pi [cytosol] + tauroursodeoxycholate [extracellular] | several | - | ABCB11 or ABCC3 or ABCC11 | 19498215
Tauroursodeoxycholic acid sulfotransferase | PAPS + tauroursodeoxycholate → H+ + PAP + Tauroursodeoxycholic acid 3-sulfate | cytosol | 2.8.2.14 | SULT2A1 | 16949895, 19131563, 25210150
Formation of Tauroursodeoxycholate | taurine + ursodeoxycholyl-CoA → CoA + tauroursodeoxycholate | cytosol | - | BAAT | 11344576, 6631218
3-dehydro-deoxycholic acid formation | 3alpha,12alpha-dihydroxy-5beta-cholanate + H+ + NADPH + O2 → 2 H2O + NADP+ + 3-dehydro-Deoxycholate | cytosol | 1.14.14.57 | CYP3A4 | 15708356, 17263554
UDP-Glucuronosyltransferase (UGT) cytosolic (deoxycholic acid) | 3alpha,12alpha-dihydroxy-5beta-cholanate + UDP-glucuronate → UDP + Deoxycholic acid-24glucuronide, CDA-24G | cytosol | 2.4.1.17 | UGT2B7 or UGT2A1 | 23756265, 21995321
UDP-Glucuronosyltransferase (UGT) cytosolic (deoxycholic acid) | 3alpha,12alpha-dihydroxy-5beta-cholanate + UDP-glucuronate → UDP + Deoxycholic acid-3glucuronide, CDA-3G | cytosol | 2.4.1.17 | UGT2B7 or UGT2A1 | 23756265, 21995321
Deoxycholic acid sulfotransferase | 3alpha,12alpha-dihydroxy-5beta-cholanate + PAPS → H+ + PAP + Deoxycholic acid 3-sulfate | cytosol | 2.8.2.14 | SULT2A1 | 16949895, 19131563, 25210150
3-dehydrocholic acid formation | cholate + H+ + NADPH + O2 → 2 H2O + NADP+ + 3-dehydrocholic acid | cytosol | 1.14.14.57 | CYP3A4 | 15708356, 17263554
UDP-Glucuronosyltransferase (UGT) cytosolic (cholic acid) | cholate + UDP-glucuronate → UDP + Cholic acid-24glucuronide, CA-24G | cytosol | 2.4.1.17 | UGT2A1 | 10529008, 8244999, 21995321, 23756265
Cholic acid sulfotransferase | cholate + PAPS → H+ + PAP + Cholic acid 3-sulfate | cytosol | 2.8.2.14 | SULT2A1 | 16949895, 19131563, 25210150
Choloyl-CoA:glycine N-choloyltransferase | choloyl-CoA + glycine → CoA + glycocholate | cytosol | 2.3.1.65 | BAAT | 10884298, 12239217, 12543708, 15026425, 3741411, 6884990
Glycocholic acid sulfotransferase | glycocholate + PAPS → H+ + PAP + Glycocholic acid 3-sulfate | cytosol | 2.8.2.14 | SULT2A1 | 16949895, 19131563, 25210150
cytochrome P450 (5beta-cholestane-3alpha,7alpha-diol) | 5beta-cholestane-3alpha,7alpha-diol + H+ + NADPH + O2 → 5beta-cholestane-3alpha,7alpha,26-triol + H2O + NADP+ | mitochondria | 1.14.15.15 | CYP27A1 | 1708392, 2019602, 9660774
5-Beta-Cytochrome P450, Family 27, Subfamily A, Polypeptide 1 | 5beta-cholestane-3alpha,7alpha,26-triol + H+ + NADPH + O2 → 3alpha,7alpha-dihydroxy-5beta-cholestan-26-al + 2 H2O + NADP+ | mitochondria | 1.14.15.15 | CYP27A1 | -
cytochrome P450 (3alpha,7alpha-dihydroxy-5beta-cholestan-26-al) | 3alpha,7alpha-dihydroxy-5beta-cholestan-26-al + NADPH + O2 → 3alpha,7alpha-dihydroxy-5beta-cholestanate + H2O + NADP+ | mitochondria | 1.14.15.15 | CYP27A1 | 1708392, 9660774
cytochrome P450 (3alpha,7alpha-dihydroxy-5beta-cholestan-26-al) | 3alpha,7alpha-dihydroxy-5beta-cholestan-26-al + H2O + NADP+ ⇌ 3alpha,7alpha-dihydroxy-5beta-cholestanate + 2 H+ + NADPH | mitochondria | 1.14.14.55 | CYP27A1 | 9660774
cytochrome P450 (5beta-cholestane-3alpha,7alpha,26-triol) | 5beta-cholestane-3alpha,7alpha,26-triol + NAD+ ⇌ 3alpha,7alpha-dihydroxy-5beta-cholestan-26-al + H+ + NADH | mitochondria | 1.5.3.13, 1.5.3.14, 1.5.3.15, 1.5.3.16, 1.5.3.17 | CYP27A1 | 9660774
cytochrome P450 (5beta-cholestane-3alpha,7alpha,26-triol) | 5beta-cholestane-3alpha,7alpha,26-triol + NADP+ → 3alpha,7alpha-dihydroxy-5beta-cholestan-26-al + H+ + NADPH | mitochondria | 1.14.15.15 | CYP27A1 | 1708392, 9660774
cytochrome P450 (5beta-cholestane-3alpha,7alpha-diol) | 5beta-cholestane-3alpha,7alpha-diol + H+ + NADPH + O2 → 5beta-cholestane-3alpha,7alpha,27-triol + H2O + NADP+ | mitochondria | 1.14.15.15 | CYP27A1 | 11454857
cytochrome P450 (5beta-cholestane-3alpha,7alpha,27-triol) | 5beta-cholestane-3alpha,7alpha,27-triol + NAD+ → 3alpha,7alpha-dihydroxy-5beta-cholestan-27-al + H+ + NADH | mitochondria | 1.14.15.15 | CYP27A1 | 9660774
cytochrome P450 (3alpha,7alpha-dihydroxy-5beta-cholestan-27-al) | 3alpha,7alpha-dihydroxy-5beta-cholestan-27-al + H2O + NADP+ → 3alpha,7alpha-dihydroxy-5beta-cholestanate + 2 H+ + NADPH | mitochondria | 1.14.15.15 | CYP27A1 | 9660774
3alpha,7alpha-dihydroxy-5beta-cholestanate:CoA ligase (AMP-forming) | 3alpha,7alpha-dihydroxy-5beta-cholestanate + ATP + CoA → 25(R)DHCA-CoA + AMP + PPi | endoplasmic reticulum | 6.2.1.28, 6.2.1.7 | SLC27A5 or SLC27A2 | 10198260, 12543708, 3183523
alpha-methylacyl-CoA racemase (reductase) | 25(R)DHCA-CoA + 0.5 O2 → 3alpha,7alpha-dihydroxy-5beta-cholest-24-enoyl-CoA + H2O | endoplasmic reticulum | 5.1.99.4 | AMACR | -
3alpha,7alpha-dihydroxy-5beta-cholestanate:CoA ligase (AMP-forming) | 3alpha,7alpha-dihydroxy-5beta-cholestanate + ATP + CoA → 25(R)DHCA-CoA + AMP + PPi | peroxisome | 6.2.1.28, 6.2.1.7 | SLC27A5 or SLC27A2 | 10198260, 12543708, 3183523
alpha-methylacyl-CoA racemase (reductase) | 25(R)DHCA-CoA + 0.5 O2 → 3alpha,7alpha-dihydroxy-5beta-cholest-24-enoyl-CoA + H2O | peroxisome | 5.1.99.4 | AMACR | -
3alpha,7alpha,12alpha-trihydroxy-5beta-cholest-24-enoyl-CoA hydratase | 3alpha,7alpha-dihydroxy-5beta-cholest-24-enoyl-CoA + H2O → (24R,25R)3alpha,7alpha,24-trihydroxy-5beta-cholestanoyl-CoA | peroxisome | 4.2.1.107 | EHHADH or HSD17B4 | 8902629, 19357427
Hydroxysteroid (17-Beta) Dehydrogenase 4 | (24R,25R)3alpha,7alpha,24-trihydroxy-5beta-cholestanoyl-CoA + 2 H+ + 2 NADPH + O2 → 3alpha,7alpha-dihydroxy-5beta-cholest-24-enoyl-CoA + 3 H2O + 2 NADP+ | peroxisome | - | HSD17B4 | -
Peroxisomal Thiolase 2 | 7 3alpha,7alpha-dihydroxy-5beta-cholest-24-enoyl-CoA + 3 CO2 + 8 CoA + 2 H2O → 8 propanoyl-CoA + 7 chenodeoxyglycocholoyl-CoA | peroxisome | 2.7.7.4 | SCP2 | 1703300
bile acid-CoA: amino acid N-acyltransferase | glycine + chenodeoxyglycocholoyl-CoA → CoA + glycochenodeoxycholate | peroxisome | 2.3.1.65 | BAAT | -
(24R,25R)-3alpha,7alpha,24-trihydroxy-5beta-cholestanoyl-CoA:NAD+ oxidoreductase | (24R,25R)3alpha,7alpha,24-trihydroxy-5beta-cholestanoyl-CoA + NAD+ → 3alpha,7alpha-dihydroxy-24-oxo-5beta-cholestanoyl coa + H+ + NADH | peroxisome | 4.2.1.107 | ACAA1 and EHHADH and HSD17B4 | 8902629
Propanoyl-CoA:acetyl-CoA C-acyltransferase | 3alpha,7alpha-dihydroxy-24-oxo-5beta-cholestanoyl coa + CoA → chenodeoxycholoyl-CoA + propanoyl-CoA | peroxisome | 2.3.1.176 | ACAA1 or SCP2 or MYO5B | 1703300, 10706581
bile acid-CoA: amino acid N-acyltransferase | chenodeoxycholoyl-CoA + glycine → CoA + glycochenodeoxycholate | peroxisome | 2.3.1.65 | BAAT | -
chenodeoxycholoyl-CoA hydrolase | chenodeoxycholoyl-CoA + H2O → chenodiol + CoA + H+ | peroxisome | 3.1.2.2 | ACOT1 or ACOT7 or BAAT | 11673457, 11454857, 10944470, 10817395
3alpha,7alpha-dihydroxy-5beta-cholanoyl-CoA:taurine N-choloyltransferase | chenodeoxycholoyl-CoA + taurine → CoA + taurochenodeoxycholate | peroxisome | 2.3.1.65 | BAAT | 12810727, 6884990
3alpha,7alpha-dihydroxy-5beta-cholestanoyl-CoA 25-epimerase | 25(R)DHCA-CoA ⇌ 25(S)DHCA-CoA | peroxisome | 5.1.99.4 | AMACR | 7649182, 11060344, 10655068
acyl-CoA oxidase (25(S)DHCA-CoA) | 25(S)DHCA-CoA + FAD → 3alpha,7alpha-dihydroxy-5beta-cholest-24-enoyl-CoA + FADH2 | peroxisome | 1.17.99.3 | ACOX2 | 8943006, 8387517
propionyl-CoA C2-trimethyltridecanoyltransferase | 25(R)DHCA-CoA + CoA + O2 → chenodeoxycholoyl-CoA + H2O + propanoyl-CoA | peroxisome | 2.3.1.176 | SCP2 | 10706581
chenodeoxycholate:CoA ligase (AMP-forming) | ATP + chenodiol + CoA → AMP + chenodeoxycholoyl-CoA + PPi | endoplasmic reticulum | 6.2.1.7 | SLC27A5 or SLC27A2 | 10749848, 10884298, 15026425, 438652, 6173037
cholesterol,NADPH-hemoprotein reductase:oxygen oxidoreductase (24-hydroxylating) | cholesterol + H+ + NADPH + O2 → 24-hydroxycholesterol + H2O + NADP+ | cytosol | 1.14.14.25 | CYP46A1 | 14640697, 10377398
cytochrome P450 (24-hydroxycholesterol) | 24-hydroxycholesterol + H+ + NADPH + O2 → cholest-5-ene-3beta,7alpha,24(S)-triol + H2O + NADP+ | cytosol | 1.14.14.26 | CYP39A1 | 10748047
hydroxy-delta-5-steroid dehydrogenase, 3 beta- and steroid delta-isomerase | cholest-5-ene-3beta,7alpha,24(S)-triol + NAD+ → 4-cholesten-7alpha,24(S)-diol-3-one + H+ + NADH | cytosol | 1.1.1.181 | HSD3B7 | 12679481, 11067870
cytochrome P450 (4-cholesten-7alpha,24(S)-diol-3-one) | 4-cholesten-7alpha,24(S)-diol-3-one + H+ + NADPH + O2 → 4-cholesten-7alpha,12alpha,24(S)-triol-3-one + H2O + NADP+ | cytosol | 1.14.14.139 | CYP8B1 | 10051404
aldo-keto reductase (4-cholesten-7alpha,12alpha,24(S)-triol-3-one) | 4-cholesten-7alpha,12alpha,24(S)-triol-3-one + H+ + NADPH → 5beta-cholestan-7alpha,12alpha,24(S)-triol-3-one + NADP+ | cytosol | 1.3.1.3 | AKR1D1 | 7508385
aldo-keto reductase (5beta-cholestan-7alpha,12alpha,24(S)-triol-3-one) | 5beta-cholestan-7alpha,12alpha,24(S)-triol-3-one + H+ + NADPH → 5beta-cholestan-3alpha,7alpha,12alpha,24(S)-tetrol + NADP+ | cytosol | 1.1.1.50 | AKR1C4 | 11158055
aldo-keto reductase (4-cholesten-7alpha,24(S)-diol-3-one) | 4-cholesten-7alpha,24(S)-diol-3-one + H+ + NADPH → 5beta-cholestan-7alpha,24(S)-diol-3-one + NADP+ | cytosol | 1.3.1.3 | AKR1D1 | 7508385
aldo-keto reductase (5beta-cholestan-7alpha,24(S)-diol-3-one) | 5beta-cholestan-7alpha,24(S)-diol-3-one + H+ + NADPH → 5beta-cholestan-3alpha,7alpha,24(S)-triol + NADP+ | cytosol | 1.1.1.50 | AKR1C4 | 11158055
cytochrome P450 (5beta-cholestan-3alpha,7alpha,12alpha,24(S)-tetrol) | 5beta-cholestan-3alpha,7alpha,12alpha,24(S)-tetrol + H+ + NADPH + O2 → 5beta-cholestan-3alpha,7alpha,12alpha,24(S),27-pentol + H2O + NADP+ | mitochondria | 1.14.15.15 | CYP27A1 | 1708392, 2019602, 9660774
cytochrome P450 (5beta-cholestan-3alpha,7alpha,12alpha,24(S),27-pentol) | 5beta-cholestan-3alpha,7alpha,12alpha,24(S),27-pentol + H+ + NADPH + O2 → 3alpha,7alpha,12alpha,24(S)-tetrahydroxy-5beta-cholestan-27-al + 2 H2O + NADP+ | mitochondria | 1.14.15.15 | CYP27A1 | 1708392, 9660774
cytochrome P450 (3alpha,7alpha,12alpha,24(S)-tetrahydroxy-5beta-cholestan-27-al) | 3alpha,7alpha,12alpha,24(S)-tetrahydroxy-5beta-cholestan-27-al + NADPH + O2 → H2O + NADP+ + tetraHCA | mitochondria | 1.14.15.15 | CYP27A1 | 1708392, 9660774
cytochrome P450 (5beta-cholestan-3alpha,7alpha,24(S)-triol) | 5beta-cholestan-3alpha,7alpha,24(S)-triol + H+ + NADPH + O2 → 5beta-cholestan-3alpha,7alpha,24(S),27-tetrol + H2O + NADP+ | mitochondria | 1.14.15.15 | CYP27A1 | 1708392, 2019602, 9660774
cytochrome P450 (5beta-cholestan-3alpha,7alpha,24(S),27-tetrol) | 5beta-cholestan-3alpha,7alpha,24(S),27-tetrol + H+ + NADPH + O2 → 3alpha,7alpha,24(S)-trihydroxy-5beta-cholestan-27-al + 2 H2O + NADP+ | mitochondria | 1.14.15.15 | CYP27A1 | 1708392, 9660774
cytochrome P450 (3alpha,7alpha,24(S)-trihydroxy-5beta-cholestan-27-al) | 3alpha,7alpha,24(S)-trihydroxy-5beta-cholestan-27-al + NADPH + O2 → 3,7,24THCA + H2O + NADP+ | mitochondria | 1.14.15.15 | CYP27A1 | 1708392, 9660774
cholate-CoA ligase (tetraHCA) | ATP + CoA + tetraHCA → 25(R)TetraHCA-CoA + AMP + PPi | cytosol | 6.2.1.7 | SLC27A5 or SLC27A2 | 10479480, 10749848, 11980911
cholate-CoA ligase (3,7,24THCA) | 3,7,24THCA + ATP + CoA → 3,7,24THCA-CoA + AMP + PPi | cytosol | 6.2.1.7 | SLC27A5 or SLC27A2 | 10479480, 10749848, 11980911
alpha-methylacyl-CoA racemase (25(R)TetraHCA-CoA) | 25(R)TetraHCA-CoA → (24R,25R)3alpha,7alpha,12alpha,24-tetrahydroxy-5beta-cholestanoyl-CoA | peroxisome | 5.1.99.4 | AMACR | 7649182, 11060344, 10655068
alpha-methylacyl-CoA racemase (3,7,24THCA-CoA) | 3,7,24THCA-CoA → (24R,25R)3alpha,7alpha,24-trihydroxy-5beta-cholestanoyl-CoA | peroxisome | 5.1.99.4 | AMACR | 7649182, 11060344, 10655068
cholesterol,NADPH:oxygen oxidoreductase (5alpha,6alpha-epoxidizing) | cholesterol + H+ + NADPH + O2 → 26-hydroxycholesterol + H2O + NADP+ | mitochondria | 1.14.15.15 | CYP27A1 | 1708392
cytochrome P450 (26-hydroxycholesterol) | 26-hydroxycholesterol + NADP+ ⇌ 3beta-hydroxy-5-cholestenal + H+ + NADPH | mitochondria | 1.14.15.15 | CYP27A1 | 9660774
cytochrome P450 (3beta-hydroxy-5-cholestenal) | 3beta-hydroxy-5-cholestenal + H2O + NADP+ ⇌ 3beta-hydroxy-5-cholestene-27-oate + 2 H+ + NADPH | mitochondria | 1.14.15.15 | CYP27A1 | 9660774
cytochrome P450 (3beta-hydroxy-5-cholestene-27-oate) | 3beta-hydroxy-5-cholestene-27-oate + H+ + NADPH + O2 → 3beta,7alpha-dihydroxy-5-cholestenoate + H2O + NADP+ | mitochondria | 1.14.15.15 | CYP27A1 | 9660774

Subsystem: Bile acid biosynthesis